626929.143 (emmamglass/ProbioticsAndWomensHealth): Reactions with no subsystem
Organism: Bacteroides clarus
85 reactions.

1. Peptidoglycan synthesis (peptidoglycan_rxn)
   Undecaprenyl-diphospho-N-acetylmuramoyl-(N-acetylglucosamine)-L-alanyl-gamma-D-glutamyl-L-lysyl-D-alanyl-D-alanine + Undecaprenyl-diphospho-N-acetylmuramoyl--N-acetylglucosamine-L-ala-D-glu-meso-2-6-diaminopimeloyl-D-ala-D-ala + 4 ATP + H2O -> generic peptidoglycan (mass) + Bactoprenyl diphosphate + 0.5 D-Alanine + 4 ADP + 4 Phosphate  (cytosol)

2. UDP-N-acetylmuramoyl-L-alanyl-D-glutamyl-6-carboxy-L-lysyl-D-alanyl-D-alanine carboxypeptidase (rxn14135_c), EC 3.4.17.8
   H2O + UDP-N-acetylmuramoyl-L-alanyl-D-glutamyl-6-carboxy-L-lysyl-D-alanyl- D-alanine <-> UDP-N-acetylmuramoyl-L-Ala-D-gamma-Glu-6-carboxy-L-Lys-D-Ala + D-Alanine  (cytosol)

3. RXN0-2061 (rxn28612_c)
   UDP-N-acetylmuramoyl-L-Ala-D-gamma-Glu-6-carboxy-L-Lys-D-Ala + H2O <-> L-Alanine + UDP-N-acetylmuramoyl-L-alanyl-D-gamma-glutamyl-meso-2-6-diaminopimelate  (cytosol)

4. Protein biosynthesis (protein_rxn)
   0.5 L-Asparagine + 0.25 L-Glutamine + 0.5 L-Glutamate + 0.5 Glycine + 0.05 L-Histidine + 0.5 L-Isoleucine + 0.05 L-Tryptophan + 0.25 L-Tyrosine + 0.5 L-Alanine + 0.25 L-Arginine + 0.5 L-Aspartate + 0.05 L-Cysteine + 0.5 L-Leucine + 0.5 L-Lysine + 0.25 L-Methionine + 0.5 L-Phenylalanine + 0.25 L-Proline + 0.5 L-Serine + 0.5 L-Threonine + 0.5 L-Valine + H2O + 20 ATP -> Protein biosynthesis + 20 ADP + 20 Phosphate  (cytosol)

5. Biomass Reaction (biomass_GmPos)
   0.4 Protein biosynthesis + 0.15 RNA transcription + 0.05 DNA replication + 0.05 Lipid + 0.2 Cell Wall polymer + 0.2 Cofactor Pool + 20 H2O + 20 ATP -> 20 ADP + 20 Phosphate + Biomass  (cytosol)

6. L-amino acid ligase (Ala-Ala) (rxn09934_c)
   ATP + 2 L-Alanine -> ADP + Phosphate + H+ + Ala-Ala  (cytosol)

7. Gram positive cell wall biosynthesis (GmPos_cellwall)
   0.05 Teichoic acid + 1.5 generic peptidoglycan (mass) -> Cell Wall polymer  (cytosol)

8. diacylglycerol kinase (n-C14:0) (rxn08295_c), EC 2.7.1.107
   1,2-Diacyl-sn-glycerol ditetradecanoyl + ATP <-> 1,2-ditetradecanoyl-sn-glycerol 3-phosphate + ADP  (cytosol)

9. Phospholipase A1 (phosphatidate, n-C14:0) (periplasm) (rxn09124_c), EC 3.1.1.32
   H2O + 1,2-ditetradecanoyl-sn-glycerol 3-phosphate <-> H+ + Myristic acid + 2-tetradecanoyl-sn-glycerol 3-phosphate  (cytosol)

10. Lysophospholipase L2 (2-acylglycerophosphotidate, n-C14:0) (rxn08818_c), EC 3.1.1.5
   2-tetradecanoyl-sn-glycerol 3-phosphate + H2O <-> Glycerol-3-phosphate + Myristic acid + 2 H+  (cytosol)

11. Lysophospholipase L2 (2-acylglycerophosphotidate, n-C16:0) (rxn08820_c), EC 3.1.1.5
   2-hexadecanoyl-sn-glycerol 3-phosphate + H2O <-> 2 H+ + Glycerol-3-phosphate + Palmitate  (cytosol)

12. Diphosphate:Glycerol 1-Phosphotransferase (rxn00767_c), EC 2.7.1.79
   Glycerol + PPi <-> Phosphate + H+ + Glycerol-3-phosphate  (cytosol)

13. Phosphatidylglycerol synthase (n-C16:0) (rxn09111_c), EC 2.7.8.5
   CDP-1,2-dihexadecanoylglycerol + Glycerol-3-phosphate <-> Phosphatidylglycerophosphate dihexadecanoyl + CMP  (cytosol)

14. Lipid composition (lipid_rxn)
   0.005 Diglucosyl-1,2 dipalmitoylglycerol + 0.005 Monoglucosyl-1,2 dipalmitoylglycerol + 0.005 Phosphatidylglycerophosphate ditetradecanoyl + 0.005 Phosphatidylglycerophosphate dihexadecanoyl + 0.005 Phosphatidylglycerol dioctadecanoyl + 0.005 Diglucosyl-1,2 dimyristoylglycerol + 0.005 Monoglucosyl-1,2 dimyristoylglycerol -> Lipid  (cytosol)

15. Phosphatidylglycerol synthase (n-C14:0) (rxn09109_c), EC 2.7.8.5
   CDP-1,2-ditetradecanoylglycerol + Glycerol-3-phosphate <-> Phosphatidylglycerophosphate ditetradecanoyl + CMP  (cytosol)

16. Lysophospholipase L2 (2-acylglycerophosphotidate, n-C18:0) (rxn08822_c), EC 3.1.1.5
   H2O + 2-octadecanoyl-sn-glycerol 3-phosphate <-> 2 H+ + Glycerol-3-phosphate + ocdca  (cytosol)

17. Phospholipase A1 (phosphatidate, n-C18:0) (periplasm) (rxn09128_c), EC 3.1.1.32
   H2O + 1,2-dioctadecanoyl-sn-glycerol 3-phosphate <-> 2-octadecanoyl-sn-glycerol 3-phosphate + H+ + ocdca  (cytosol)

18. Phospholipase A1 (phosphatidate, n-C16:0) (periplasm) (rxn09126_c), EC 3.1.1.32
   1,2-dihexadecanoyl-sn-glycerol 3-phosphate + H2O <-> H+ + Palmitate + 2-hexadecanoyl-sn-glycerol 3-phosphate  (cytosol)

19. CDP-Diacylglycerol pyrophostatase (n-C14:0) (rxn08200_c), EC 3.6.1.26
   CDP-1,2-ditetradecanoylglycerol + H2O <-> CMP + H+ + 1,2-ditetradecanoyl-sn-glycerol 3-phosphate  (cytosol)

20. Nucleoside triphosphate tripolyhydrolase (rxn09016_c), EC 3.1.5.1
   GTP + H2O <-> Guanosine + H+ + Triphosphate  (cytosol)

21. adenylate kinase (Inorganic triphosphate) (rxn10052_c)
   AMP + H+ + Triphosphate <-> ADP + PPi  (cytosol)

22. Teichoic acid biosynthesis (teichoicacid_rxn)
   N-Acetyl-beta-D-mannosaminyl-1,4-N-acetyl-D- glucosaminyldiphosphoundecaprenol + CDPglycerol -> CMP + Teichoic acid  (cytosol)

23. rxn40643_c, EC 1.14.14.47
   2 L-Arginine + 3 Reduced-flavodoxins + 4 O2 + 4 H+ <-> 2 Citrulline + 2 NO + 3 Oxidized-flavodoxins + 4 H2O  (cytosol)

24. Nitrite:Nitrite Oxidoreductase (rxn16597_c), EC 1.7.6.1
   3 Nitrite <-> H2O + H+ + Nitrate + 2 NO  (cytosol)

25. Nitric Oxide,Nad(P)H:Oxygen Oxidoreductase (rxn20769_c), EC 1.14.12.17
   2 O2 + 2 NO + NADH-P-OR-NOP <-> H+ + 2 Nitrate + NAD(P)+  (cytosol)

26. Dihydrodipicolinate Reductase (rxn19543_c), EC 1.3.1.26
   tetrahydrodipicolinate + NAD(P)+ <-> Dihydrodipicolinate + NADH-P-OR-NOP + H+  (cytosol)

27. 4-Aminobenzoate Hydroxylase (rxn18920_c), EC 1.14.13.27
   ABEE + O2 + 2 H+ + NADH-P-OR-NOP <-> H2O + CO2 + p-Aminophenol + NAD(P)+  (cytosol)

28. 4-Hydroxybenzoate 3-Monooxygenase [Nad(P)H] (rxn17079_c), EC 1.14.13.33
   O2 + H+ + 4-Hydroxybenzoate + NADH-P-OR-NOP <-> H2O + Protocatechuate + NAD(P)+  (cytosol)

29. rxn41564_c
   Phosphoenolpyruvate + Phosphate + H+ <-> PPi + Pyruvate  (cytosol)

30. protoporphyrinogen oxidase (anaerobic) (rxn09180_c), EC 1.3.3.4
   3 Fumarate + ProtoporphyrinogenIX <-> 3 Succinate + Protoporphyrin  (cytosol)

31. protoporphyrinogen oxidase anaerobic (rxn13893_c)
   ProtoporphyrinogenIX <-> 6 H+ + Protoporphyrin  (cytosol)

32. Protoporphyrinogen oxidase (rxn28460_c), EC 1.3.3.4
   3 O2 + 6 H+ + ProtoporphyrinogenIX <-> 6 H2O + Protoporphyrin  (cytosol)

33. acyl-CoA dehydrogenase (isovaleryl-CoA) (rxn13659_c), EC 1.3.99.10
   Isovaleryl-CoA + NAD <-> Dimethylacryloyl-CoA + NADH + H+  (cytosol)

34. rxn11036 (rxn11036_c)
   H2O + ATP + CO2 + Dimethylacryloyl-CoA -> ADP + Phosphate + 2 H+ + 3-Methylglutaconyl-CoA  (cytosol)

35. rxn41598_c, EC 1.18.6.2
   40 H2O + 40 ATP + N2 + 12 Reduced-ferredoxins <-> 40 ADP + 40 Phosphate + 2 NH3 + 26 H+ + 3 H2 + 12 Oxidized-ferredoxins  (cytosol)

36. 1,2-Dihydroxy-1,2-dihydrophenylacetyl-CoA Hydratase/Isomerase/Ketothiolase complex (rxn12772_c)
   1,2-Dihydroxy-1,2-dihydrophenylacetyl-CoA + 2 H2O + CoA <-> (3S)-3-Hydroxyadipyl-CoA + H2 + Acetyl-CoA + H+  (cytosol)

37. Fatty acid oxidation (n-C16:0) (rxn10104_c)
   7 NADH + PPi + AMP + 8 Acetyl-CoA + 7 FADH2 + 8 H+ -> 7 NAD + 8 CoA + 7 FAD + Palmitate + 7 H2O + ATP  (cytosol)

38. Fatty acid oxidation (tetradecanoate) (rxn10105_c)
   6 NADH + PPi + AMP + 7 Acetyl-CoA + 7 H+ + 6 FADH2 -> 6 H2O + ATP + 6 NAD + 7 CoA + 6 FAD + Myristic acid  (cytosol)

39. b-ketoacyl synthetase (n-C18:1) (rxn10030_c)
   15 NADPH + Acetyl-CoA + 22 H+ + 8 Malonyl-CoA <-> octadecenoate + 7 H2O + 15 NADP + 9 CoA + 8 CO2  (cytosol)

40. Fatty acid oxidation (octadecenoate) (rxn10643_c)
   8 H2O + ATP + 8 NAD + 9 CoA + 7 FAD + octadecenoate <-> 8 NADH + PPi + AMP + 9 Acetyl-CoA + 9 H+ + 7 FADH2  (cytosol)

41. fatty acid synthase (n-C8:0), lumped reaction (rxn09420_c)
   6 NADPH + Acetyl-CoA + 8 H+ + 3 Malonyl-CoA -> 2 H2O + 6 NADP + 4 CoA + 3 CO2 + octanoate  (cytosol)

42. fatty acid synthase (n-C10:0) (rxn09443_c)
   Malonyl-CoA + octanoate + 2 NADPH + 3 H+ -> Decanoate + H2O + 2 NADP + CoA + CO2  (cytosol)

43. Aldehyde Dehydrogenase [Nad(P)+] (rxn36480_c), EC 1.2.1.5
   H2O + NAD + (R)-(+)-Citronellal <-> NADH + Decanoate  (cytosol)

44. Fatty acid oxidation (octadecanoate) (rxn10106_c)
   8 NADH + PPi + AMP + 9 Acetyl-CoA + 9 H+ + 8 FADH2 -> ocdca + 8 H2O + ATP + 8 NAD + 9 CoA + 8 FAD  (cytosol)

45. Cofactor Pool (cofactor_rxn)
   0.005 Co2+ + 0.005 Mg + 0.005 Ca2+ + 0.005 K+ + 0.005 BIOT + 0.005 PAN + 0.005 Pyridoxol + 0.005 Folate + 0.005 Nicotinamide + 0.005 ABEE + 0.005 Riboflavin + 0.005 Thiamin + 0.005 Mn2+ + 0.005 Na+ + 0.005 Fe2+ + 0.005 Cl- + 0.005 Acetyl-CoA + 0.0005 CoA + 0.0005 FAD + 0.005 NAD + 0.005 NADH + 0.005 NADP + 0.005 NADPH + 0.005 ATP + 0.005 ADP + 0.5 Phosphate + 0.005 PPi + 0.005 GTP + 0.005 GDP -> Cofactor Pool  (cytosol)

46. rxn39948_c
   CoA + CO2 + H+ + Reducedferredoxin + Methylcorrinoid <-> H2O + Acetyl-CoA + Oxidizedferredoxin + Corrinoid  (cytosol)

47. fatty acid oxidation (octanoyl-CoA), peroxisomal (rxn09462_c)
   3 H2O + 3 NAD + 3 O2 + 3 CoA + Octanoyl-CoA <-> 3 NADH + 4 Acetyl-CoA + 3 H2O2 + 3 H+  (cytosol)

48. L Glutamate Ferredoxin Oxidoreductase Transaminating (rxn31383_c)
   10 2-Oxoglutarate + 10 L-Glutamine + 20 H+ + 7 Reducedferredoxin <-> 20 L-Glutamate + 7 Oxidizedferredoxin  (cytosol)

49. methanethiol:[Co(I) corrinoid protein] Co-methyltransferase (rxn39963_c)
   Corrinoid + MTTL <-> Methylcorrinoid + H2S  (cytosol)

50. Hydrogen Sulfide Nadp Oxidoreductase (rxn31408_c)
   3 H2O + NADP + H2S <-> NADPH + 5 H+ + Sulfite  (cytosol)

51. nitrogenase (rxn10580_c)
   N2 + 8 ferredoxin (reduced) 2[4Fe-4S] + 32 H2O + 32 ATP <-> 2 NH3 + 8 ferredoxin (oxidized) 2[4Fe-4S] + 32 ADP + 32 Phosphate + 22 H+ + H2  (cytosol)

52. Phenylacetyl-CoA oxygenase/reductase (rxn12776_c)
   O2 + Phenylacetyl-CoA + H2 <-> 1,2-Dihydroxy-1,2-dihydrophenylacetyl-CoA  (cytosol)

53. carbon monoxide dehydrogenase / acetyl-CoA synthase 2 (rxn10477_c)
   CO + 2 ferredoxin (oxidized) 2[4Fe-4S] + H2O <-> CO2 + 2 ferredoxin (reduced) 2[4Fe-4S] + 3 H+  (cytosol)

54. indolepyruvate ferredoxin oxidoreductase (phenylpyvurate) (rxn10562_c)
   CoA + Phenylpyruvate + 2 ferredoxin (oxidized) 2[4Fe-4S] <-> Phenylacetyl-CoA + CO2 + H+ + 2 ferredoxin (reduced) 2[4Fe-4S]  (cytosol)

55. 2-oxoglutarate synthase (reversible) (rxn10585_c)
   CoA + 2-Oxoglutarate + 2 ferredoxin (oxidized) 2[4Fe-4S] <-> CO2 + H+ + Succinyl-CoA + 2 ferredoxin (reduced) 2[4Fe-4S]  (cytosol)

56. RNA transcription (rna_rxn)
   0.5 CTP + 0.5 UTP + 2 ATP + 0.5 GTP + H2O -> RNA transcription + 2 ADP + 2 Phosphate + PPi  (cytosol)

57. myristoyl-UDP-glucosyltransferase (monoglucosyl) (rxn10281_c)
   UDP-glucose + 1,2-Diacyl-sn-glycerol ditetradecanoyl <-> Monoglucosyl-1,2 dimyristoylglycerol + UDP  (cytosol)

58. myristoyl-UDP-glucosyltransferase (diglucosyl) (rxn10272_c)
   UDP-glucose + Monoglucosyl-1,2 dimyristoylglycerol <-> Diglucosyl-1,2 dimyristoylglycerol + UDP  (cytosol)

59. rxn47813_c
   (20S)-ginsenoside Rb1 + 3 H2O <-> (3beta,12beta)-3,12-dihydroxydammar-24-en-20-yl beta-D-glucopyranoside + 3 D-Glucose  (cytosol)

60. D-Glucose Aldose-Ketose-Isomerase (rxn00223_c), EC 5.3.1.5
   D-Glucose <-> D-Fructose  (cytosol)

61. Deoxycytidine kinase (rxn38867_c), EC 2.7.1.74
   Deoxycytidine + dGTP <-> dCMP + ADP + H+  (cytosol)

62. rxn46500_c, EC 1.14.13.M33
   Phenol + NADH + O2 + H+ -> H2O + NAD + Quinol  (cytosol)

63. alcohol dehydrogenase [NAD(P)+] (rxn35958_c), EC 1.1.1.71
   Fenchyl alcohol + NAD + H+ <-> (R)-(+)-Citronellal + NADH  (cytosol)

64. fatty acyl-CoA synthase (n-C10:0CoA) (rxn09441_c)
   Octanoyl-CoA + 2 NADPH + 3 H+ + Malonyl-CoA -> Decanoyl-CoA + H2O + 2 NADP + CoA + CO2  (cytosol)

65. Decanoyl-Coa Hydrolase (rxn08439_c), EC 3.1.2.2
   H2O + Decanoyl-CoA -> CoA + H+ + Decanoate  (cytosol)

66. DNA replication (dna_rxn)
   dATP + 0.5 dCTP + TTP + 0.5 dGTP + 4 ATP + H2O -> DNA replication + 4 ADP + 4 Phosphate + PPi  (cytosol)

67. adentylate kinase (GTP) (rxn08066_c)
   AMP + GTP + H+ <-> ADP + GDP  (cytosol)

68. (S)-2-Aceto-2-hydroxybutanoate pyruvate-lyase (carboxylating) (rxn03194_c), EC 2.2.1.6
   2-Oxobutyrate + 2-Hydroxyethyl-ThPP <-> 2-Aceto-2-hydroxybutanoate + TPP  (cytosol)

69. Lumped Isoleucine Synthesis (rxn33937_c), EC 1.1.1.86, 4.2.1.9
   NADPH + H+ + 2-Aceto-2-hydroxybutanoate <-> H2O + NADP + 3MOP  (cytosol)

70. Aminotransferase (rxn11210_c)
   3MOP + L-Phenylalanine <-> Phenylpyruvate + L-Isoleucine  (cytosol)

71. Utp-Monosaccharide-1-Phosphate Uridylyltransferase (rxn35670_c), EC 2.7.7.64
   UTP + N-Acetyl-D-glucosamine1-phosphate <-> PPi + UDP-N-acetyl-D-mannosamine  (cytosol)

72. diacylglycerol kinase (n-C16:0) (rxn08297_c), EC 2.7.1.107
   1,2-Diacyl-sn-glycerol dihexadecanoyl + ATP <-> ADP + 1,2-dihexadecanoyl-sn-glycerol 3-phosphate  (cytosol)

73. CDP-Diacylglycerol pyrophostatase (n-C16:0) (rxn08202_c), EC 3.6.1.26
   CDP-1,2-dihexadecanoylglycerol + H2O <-> CMP + H+ + 1,2-dihexadecanoyl-sn-glycerol 3-phosphate  (cytosol)

74. nicotinamide riboside kinase (rxn11355_c)
   D-Ribose + ATP + Nicotinamide <-> H2O + ADP + Nicotinamide ribonucleotide  (cytosol)

75. Acetyl-Phosphate Ammonia:Thioredoxin Disulfide Oxidoreductase(Glycine-Forming) (rxn11676_c), EC 1.21.4.2
   H2O + NH3 + Acetylphosphate + trdox <-> Phosphate + Glycine + H+ + trdrd  (cytosol)

76. Glucosamine-6-phosphate deaminase (rxn13141_c)
   H2O + D-Glucosamine1-phosphate <-> NH3 + D-fructose-6-phosphate  (cytosol)

77. Uridine triphosphate:AMP phosphotransferase (rxn00118_c), EC 2.7.4.10
   AMP + UTP + H+ <-> ADP + UDP  (cytosol)

78. palmitoyl-UDP-glucosyltransferase (monoglucosyl) (rxn10280_c)
   UDP-glucose + 1,2-Diacyl-sn-glycerol dihexadecanoyl <-> UDP + Monoglucosyl-1,2 dipalmitoylglycerol  (cytosol)

79. palmitoyl-UDP-glucosyltransferase (diglucosyl) (rxn10271_c)
   UDP-glucose + Monoglucosyl-1,2 dipalmitoylglycerol <-> UDP + Diglucosyl-1,2 dipalmitoylglycerol  (cytosol)

80. Sodium Pump (rxn18910_c), EC 3.6.3.9, 7.2.2.l
   H2O [extracellular] + ATP [cytosol] + 2 K+ [extracellular] + 3 Na+ [extracellular] <-> ADP [cytosol] + Phosphate [cytosol] + H+ [cytosol] + 2 K+ [cytosol] + 3 Na+ [cytosol]

81. 4-Carboxy-2-Hydroxy-Cis,Cis-Muconate-6-Semialdehyde:Nadp+ 6-Oxidoreductase (rxn03078_c), EC 1.1.1.312, 1.2.1.45
   H2O + NADP + 4-Carboxy-2-hydroxymuconate semialdehyde <-> NADPH + 2 H+ + 4-Carboxy-2-hydroxy-cis,cis-muconate  (cytosol)

82. cardiolipin hydrolase (periplasm, n-C18:0) (rxn08224_c)
   cardiolipin tetraoctadecanoyl + H2O <-> 1,2-dioctadecanoyl-sn-glycerol 3-phosphate + Phosphatidylglycerol dioctadecanoyl  (cytosol)

83. cardiolipin synthase (periplasmic, n-C18:0) (rxn08231_c)
   2 Phosphatidylglycerol dioctadecanoyl <-> Glycerol + cardiolipin tetraoctadecanoyl  (cytosol)

84. UTP:1-phospho-alpha-D-glucuronate uridylyltransferase (rxn01006_c)
   D-Glucuronate 1-phosphate + UTP <-> UDPglucuronate + PPi + H+  (cytosol)

85. UDP-D-glucuronate pyrophosphohydrolase (periplasm) (rxn09355_c), EC 3.6.1.45
   H2O + UDPglucuronate <-> H+ + UMP + D-Glucuronate 1-phosphate  (cytosol)